myb71 (jotech/gapseq): ethanolamine utilization
Organism: an organism or community that the file does not name
23 reactions and 10 genes.

1. ATP:acetate phosphotransferase, EC 2.7.2.1
   ATP + Acetate <-> ADP + Acetylphosphate  (cytosol)
   Genes: MYb71_2_648

2. acetyl-CoA:phosphate acetyltransferase, EC 2.3.1.8
   Phosphate + Acetyl-CoA <-> CoA + Acetylphosphate  (cytosol)
   Genes: MYb71_2_1379 or MYb71_2_699

3. Ethanol:NAD+ oxidoreductase, EC 1.1.1.1
   NAD + Ethanol <-> H+ + NADH + Acetaldehyde  (cytosol)
   Genes: MYb71_1_142 or MYb71_1_210

4. acetaldehyde:NAD+ oxidoreductase (CoA-acetylating), EC 1.2.1.10
   NAD + CoA + Acetaldehyde <-> H+ + NADH + Acetyl-CoA  (cytosol)

5. Glycerol:NAD+ oxidoreductase, EC 1.1.1.1
   NAD + Glycerol <-> H+ + NADH + D-Glyceraldehyde  (cytosol)
   Genes: MYb71_1_142 or MYb71_1_1519 or MYb71_1_210 or MYb71_1_2144 or MYb71_2_1725 or MYb71_2_1805 or MYb71_3_164

6. butanal:NAD+ oxidoreductase (CoA-acylating), EC 1.2.1.10
   NAD + CoA + Butanal <-> H+ + NADH + Butyryl-CoA  (cytosol)

7. ATP:propanoate phosphotransferase, EC 2.7.2.15, 2.7.2.1
   ATP + Propionate <-> ADP + Propionyl phosphate  (cytosol)
   Genes: MYb71_2_648

8. Retinol:NAD+ oxidoreductase, EC 1.1.1.1
   NAD + Retinol <-> H+ + NADH + Retinal  (cytosol)
   Genes: MYb71_1_142 or MYb71_1_210

9. (R)-Mevalonate:NAD+ oxidoreductase, EC 1.1.1.1
   NADH + Mevaldate -> NAD + Mevalonic acid  (cytosol)
   Genes: MYb71_1_142 or MYb71_1_210

10. Propane-1,3-diol:NAD+ 1-oxidoreductase, EC 1.1.1.1
   H+ + NADH + Propanal <-> NAD + Optal  (cytosol)
   Genes: MYb71_1_142 or MYb71_1_210

11. Phenylethylalcohol:NAD+ oxidoreductase, EC 1.1.1.1
   NAD + 2-phenylethanol <-> H+ + NADH + alpha-Tolualdehyde  (cytosol)
   Genes: MYb71_1_142 or MYb71_1_210

12. 4-Hydroxyphenylethanol:NAD+ oxidoreductase, EC 1.1.1.1
   NAD + Tyrosol <-> H+ + NADH + 4-Hydroxyphenylacetaldehyde  (cytosol)
   Genes: MYb71_1_142 or MYb71_1_210

13. rxn03282, EC 1.1.1.1
   NAD + 5beta-Cholestane-3alpha,7alpha,26-triol <-> H+ + NADH + 3alpha,7alpha-Dihydroxy-5beta-cholestan-26-al  (cytosol)
   Genes: MYb71_1_142 or MYb71_1_210

14. 3,4-Dihydroxyphenylethyleneglycol:NAD+ oxidoreductase, EC 1.1.1.1
   NAD + 3,4-Dihydroxyphenylethyleneglycol <-> H+ + NADH + 3,4-Dihydroxymandelaldehyde  (cytosol)
   Genes: MYb71_1_142 or MYb71_1_210

15. 3-Methylbutanol:NAD(P) oxidoreductase, EC 1.1.1.1
   NAD + Isoamyl alcohol <-> H+ + NADH + 3-Methylbutanal  (cytosol)
   Genes: MYb71_1_142 or MYb71_1_210

16. 1-hydroxymethylnaphthalene:NAD+ oxidoreductase, EC 1.1.1.1
   NAD + 1-Naphthalenemethanol <-> H+ + NADH + 1-Naphthaldehyde  (cytosol)
   Genes: MYb71_1_142 or MYb71_1_210

17. (2-naphthyl)methanol:NAD+ oxidoreductase, EC 1.1.1.1
   NAD + (2-Naphthyl)methanol <-> H+ + NADH + 2-Naphthaldehyde  (cytosol)
   Genes: MYb71_1_142 or MYb71_1_210

18. Trichloroethanol:NAD+ oxidoreductase, EC 1.1.1.1
   H+ + NADH + Chloral hydrate -> H2O + NAD + Trichloroethanol  (cytosol)
   Genes: MYb71_1_142 or MYb71_1_210

19. alcophosphamide:NAD+ oxidoreductase, EC 1.1.1.1
   H+ + NADH + Aldophosphamide <-> NAD + Alcophosphamide  (cytosol)
   Genes: MYb71_1_142 or MYb71_1_210

20. 2-phenyl-1,3-propanediol monocarbamate:NAD+ oxidoreductase, EC 1.1.1.1
   NAD + 2-Phenyl-1,3-propanediol monocarbamate <-> H+ + NADH + 3-Carbamoyl-2-phenylpropionaldehyde  (cytosol)
   Genes: MYb71_1_142 or MYb71_1_210

21. 4-hydroxy-5-phenyltetrahydro-1,3-oxazin-2-one:NAD+ oxidoreductase, EC 1.1.1.1
   NAD + 4-Hydroxy-5-phenyltetrahydro-1,3-oxazin-2-one <-> H+ + NADH + 5-Phenyl-1,3-oxazinane-2,4-dione  (cytosol)
   Genes: MYb71_1_142 or MYb71_1_210

22. trans-3-Chloro-2-propene-1-ol:NAD+ oxidoreductase, EC 1.1.1.1
   NAD + trans-3-Chloro-2-propene-1-ol <-> H+ + NADH + 3-Chloroallyl aldehyde  (cytosol)
   Genes: MYb71_1_142 or MYb71_1_210

23. cis-3-Chloro-2-propene-1-ol:NAD+ oxidoreductase, EC 1.1.1.1
   NAD + cis-3-Chloro-2-propene-1-ol <-> H+ + NADH + cis-3-Chloroallyl aldehyde  (cytosol)
   Genes: MYb71_1_142 or MYb71_1_210

Genes: MYb71_2_1379, MYb71_2_699, MYb71_2_648, MYb71_1_142, MYb71_1_210, MYb71_1_1519, MYb71_1_2144, MYb71_2_1725, MYb71_2_1805, MYb71_3_164